Biotin metabolism in Thioflavicoccus mobilis 8321
Subsystem of KBase model GCF_000327045.1, a genome-scale metabolic model of Thioflavicoccus mobilis 8321. It holds 3 reactions and 3 genes.
The model file names no subsystems; reactions are grouped by the subsystem or pathway that their identifiers have in BiGG, VMH, KEGG or MetaCyc, so a group may be only a fragment of its pathway.

1. 6-Carboxyhexanoyl-CoA:L-alanine C-carboxyhexanoyltransferase (decarboxylating) (rxn02297_c0), EC 2.3.1.47
   L-Alanine + H+ + Pimeloyl-CoA => CoA + CO2 + 8-Amino-7-oxononanoate  (cytosol)
   Genes: THIMO_RS14420
   KEGG R03210

2. S-Adenosyl-L-methionine:8-amino-7-oxononanoate aminotransferase (rxn02312_c0), EC 2.6.1.62
   S-Adenosyl-L-methionine + 8-Amino-7-oxononanoate <=> 7-8-Diaminononanoate + S-Adenosyl-4-methylthio-2-oxobutanoate  (cytosol)
   Genes: THIMO_RS16345
   KEGG R03231

3. 7,8-Diaminononanoate:carbon-dioxide cyclo-ligase (rxn02277_c0), EC 6.3.3.3
   ATP + CO2 + 7-8-Diaminononanoate => ADP + Phosphate + 3 H+ + Dethiobiotin  (cytosol)
   Genes: THIMO_RS14405
   KEGG R03182

Genes: THIMO_RS16345, THIMO_RS14405, THIMO_RS14420